Fischerella-sp-NIES-3754 (paromita98/RECONSTRUCTION-OF-GENOME-SCALE-METABOLIC-MODEL): 4-ethylphenol degradation (anaerobic)
Organism: an organism or community that the file does not name
19 reactions.

1. Succinyl-CoA:acetyl-CoA C-acyltransferase (rxn00598_c0), EC 2.3.1.9, 2.3.1.16
   CoA + 3-Oxoadipyl-CoA => Acetyl-CoA + Succinyl-CoA  (cytosol)

2. acetyl-CoA:propanoyl-CoA 2-C-acetyltransferase (rxn00676_c0), EC 2.3.1.9, 2.3.1.16
   Acetyl-CoA + Propionyl-CoA <=> CoA + 2-Methylacetoacetyl-CoA  (cytosol)

3. butanoyl-CoA:acetyl-CoA C-butanoyltransferase (rxn00874_c0), EC 2.3.1.9, 2.3.1.16
   Acetyl-CoA + Butyryl-CoA <=> CoA + 3-Oxohexanoyl-CoA  (cytosol)

4. Octanoyl-CoA:acetyl-CoA C-acyltransferase (rxn02680_c0), EC 2.3.1.9, 2.3.1.16
   Acetyl-CoA + Octanoyl-CoA <=> CoA + 3-Oxodecanoyl-CoA  (cytosol)

5. myristoyl-CoA:acetylCoA C-myristoyltransferase (rxn02804_c0), EC 2.3.1.9, 2.3.1.16
   Acetyl-CoA + Myristoyl-CoA <=> CoA + 3-Oxopalmitoyl-CoA  (cytosol)

6. Decanoyl-CoA:acetyl-CoA C-acyltransferase (rxn03243_c0), EC 2.3.1.9, 2.3.1.16
   Acetyl-CoA + Decanoyl-CoA <=> CoA + 3-Oxododecanoyl-CoA  (cytosol)

7. Hexanoyl-CoA:acetyl-CoA C-acyltransferase (rxn03248_c0), EC 2.3.1.9, 2.3.1.16
   Acetyl-CoA + Hexanoyl-CoA <=> CoA + 3-Oxooctanoyl-CoA  (cytosol)

8. rxn03796 (rxn03796_c0), EC 2.3.1.9, 2.3.1.16
   CoA + Benzoyl acetyl-CoA <=> H+ + Acetyl-CoA + Benzoyl-CoA  (cytosol)

9. Acyl-CoA:acetyl-CoA C-acyltransferase (rxn05831_c0), EC 2.3.1.9, 2.3.1.16
   Acetyl-CoA + Acyl-CoA <=> CoA + 3-Oxoacyl-CoA  (cytosol)

10. Lauroyl-CoA:acetyl-CoA C-acyltransferase (rxn06510_c0), EC 2.3.1.9, 2.3.1.16
   Acetyl-CoA + Lauroyl-CoA <=> CoA + 3-Oxotetradecanoyl-CoA  (cytosol)

11. rxn07681 (rxn07681_c0), EC 2.3.1.9, 2.3.1.16
   Acetyl-CoA + OPC6-CoA <=> CoA + 3-Oxo-OPC8-CoA  (cytosol)

12. rxn07685 (rxn07685_c0), EC 2.3.1.9, 2.3.1.16
   Acetyl-CoA + OPC4-CoA <=> CoA + 3-Oxo-OPC6-CoA  (cytosol)

13. rxn07689 (rxn07689_c0), EC 2.3.1.9, 2.3.1.16
   Acetyl-CoA + (+)-7-Isojasmonic acid CoA <=> CoA + 3-Oxo-OPC4-CoA  (cytosol)

14. rxn07727 (rxn07727_c0), EC 2.3.1.9, 2.3.1.16
   Acetyl-CoA + (4Z,7Z,10Z,13Z,16Z,19Z)-Docosahexaenoyl-CoA <=> CoA + (6Z,9Z,12Z,15Z,18Z,21Z)-3-Oxotetracosahexa-6,9,12,15,18,21-enoyl-CoA  (cytosol)

15. rxn07743 (rxn07743_c0), EC 2.3.1.9, 2.3.1.16
   Acetyl-CoA + (4Z,7Z,10Z,13Z,16Z)-Docosapentaenoyl-CoA <=> CoA + (6Z,9Z,12Z,15Z,18Z)-3-Oxotetracosapenta-6,9,12,15,18-enoyl-CoA  (cytosol)

16. 7-methyl-3-oxo-6-octenoyl-CoA:acetyl-CoA C-acyltransferase (rxn07880_c0), EC 2.3.1.9, 2.3.1.16
   CoA + 7-Methyl-3-oxo-6-octenoyl-CoA <=> Acetyl-CoA + 5-Methylhex-4-enoyl-CoA  (cytosol)

17. 3-methylcrotonyl-CoA:acetyl-CoA C-acyltransferase (rxn07884_c0), EC 2.3.1.9, 2.3.1.16
   CoA + 5-Methyl-3-oxo-4-hexenoyl-CoA <=> H+ + Acetyl-CoA + Dimethylacryloyl-CoA  (cytosol)

18. acetyl-CoA C-acyltransferase, putative / 3-ketoacyl-CoA thiolase, putative (rxn03288_c0), EC 2.3.1.9, 2.3.1.16
   CoA + 3alpha,7alpha-Dihydroxy-5beta-24-oxocholestanoyl-CoA => Propionyl-CoA + Chenodeoxyglycocholoyl-CoA  (cytosol)

19. 3-ketoacyl-CoA thiolase (rxn08767_c0), EC 2.3.1.9, 2.3.1.16
   CoA + 3-Oxostearoyl-CoA => H+ + Acetyl-CoA + Palmitoyl-CoA  (cytosol)